momilactone A biosynthesis in an organism or community that the file does not name
Subsystem of metacyc_16_0_correct_with_REVERSE (sthiele/pyasp), a genome-scale metabolic model of an organism or community that the file does not name. It holds 4 reactions.
The model file names no subsystems; reactions are grouped by the subsystem or pathway that their identifiers have in BiGG, VMH, KEGG or MetaCyc, so a group may be only a fragment of its pathway.

reaction | equation | compartment | EC | gene rule | PMID
RXN-9290: 3beta-hydroxy-9beta-pimara-7,15-diene-19,6beta-olide:NAD+oxidoreductase | 3beta-hydroxy-9beta-pimara-7,15-diene-19,6beta-olide: C20H28O3 + NAD(P)+: ⇌ momilactone A: C20H26O3 + NAD(P)H: + H+: H | CCO-CYTOSOL | - | - | -
RXN-12880: (-)-9beta-pimara-7,15-diene monooxygenase | (-)-9beta-pimara-7,15-diene: C20H32 + oxygen: O2 + NADPH: C21H26N7O17P3 + H+: H → (-)-9beta-pimara-7,15-dien-19-ol: C20H32O + NADP+: C21H25N7O17P3 + H2O: H2O | CCO-CYTOSOL | - | - | -
RXN-12881: (-)-9beta-pimara-7,15-dien-19-ol dehydrogenase | (-)-9beta-pimara-7,15-dien-19-ol: C20H32O + oxygen: O2 + NADPH: C21H26N7O17P3 + H+: H → (-)-9beta-pimara-7,15-dien-19-al: C20H30O + NADP+: C21H25N7O17P3 + 2 H2O: H2O | CCO-CYTOSOL | - | - | -
RXN-12882: (-)-9beta-pimara-7,15-dien-19-al monooxygenase | (-)-9beta-pimara-7,15-dien-19-al: C20H30O + oxygen: O2 + NADPH: C21H26N7O17P3 → (-)-9beta-pimara-7,15-dien-19-oate: C20H29O2 + NADP+: C21H25N7O17P3 + H2O: H2O | CCO-CYTOSOL | - | - | -